Tyrosine metabolism in Lactobacillus acidophilus 30SC
Subsystem of Lactobacillus acidophilus 30SC (Tjmoutinho/Lactobacillus), a genome-scale metabolic model of Lactobacillus acidophilus 30SC. It holds 4 reactions and 5 genes.
The model file names no subsystems; reactions are grouped by the subsystem or pathway that their identifiers have in BiGG, VMH, KEGG or MetaCyc, so a group may be only a fragment of its pathway.

1. L-tyrosine carboxy-lyase (tyramine-forming), EC 4.1.1.25, 4.1.1.28
   H+ + L-Tyrosine => CO2 + Tyramine  (cytosol)
   Genes: 891391_._3_._peg_._1154

2. 3,4-Dihydroxy-L-phenylalanine carboxy-lyase, EC 4.1.1.25, 4.1.1.28
   H+ + L-Dopa <=> CO2 + Dopamine  (cytosol)
   Genes: 891391_._3_._peg_._1154

3. 4-Hydroxyphenylpyruvate:oxygen oxidoreductase (decarboxylating), EC 1.2.3.13
   O2 + 2 p-hydroxyphenylpyruvate <=> 2 CO2 + 2 4-Hydroxyphenylacetate  (cytosol)
   Genes: 891391_._3_._peg_._2095

4. 3,4-Dihydroxyphenylethyleneglycol:NAD+ oxidoreductase, EC 1.1.1.1
   NAD + 3,4-Dihydroxyphenylethyleneglycol <=> NADH + H+ + 3,4-Dihydroxymandelaldehyde  (cytosol)
   Genes: 891391_._3_._peg_._1157 or 891391_._3_._peg_._470 or 891391_._3_._peg_._863